Path2Models BMID000000141657: Carbon fixation pathways in prokaryotes
Organism: Clostridium botulinum (strain Alaska E43 / Type E3)
24 reactions and 49 genes.
The model assigns no subsystems; reactions are grouped by the KEGG pathway of their KEGG reaction, so a group may be only a fragment of its pathway. Arrows are two-way because the pipeline did not curate directions.

reaction | equation | compartment | EC | gene rule | PMID
MNXR2338_i: (S)-malate hydro-lyase (fumarate-forming) | H2O + fumarate(2-) ⇌ (S)-malate | intracellular | 4.2.1.2 | CLH_0277 or CLH_0278 or MetaCyc_GHKO_275_MONOMER or MetaCyc_GHKO_276_MONOMER | -
MNXR3464_i: (S)-malate:NAD+ oxidoreductase | H(+) + NADH(2-) + oxaloacetate ⇌ NAD(+) + (S)-malate | intracellular | 1.1.1.299, 1.1.1.37, 1.1.1.38 | MetaCyc_GHKO_3288_MONOMER | -
MNXR3644_i: 5-methyltetrahydrofolate:NAD+ oxidoreductase | H(+) + NADH(2-) + (6R)-5,10-methylenetetrahydrofolate ⇌ 5-methyltetrahydrofolate(2-) + NAD(+) | intracellular | 1.5.1.20 | CLH_2584 or MetaCyc_GHKO_2576_MONOMER | -
MNXR2899_i: (S)-3-Hydroxybutanoyl-CoA:NAD+ oxidoreductase | H(+) + NADH(2-) + acetoacetyl-CoA(4-) ⇌ (S)-3-hydroxybutanoyl-CoA(4-) + NAD(+) | intracellular | 1.1.1.157, 1.1.1.211, 1.1.1.35 | CLH_0365 or CLH_1365 | -
MNXR1863_i: (S)-3-Hydroxybutanoyl-CoA hydro-lyase | H2O + crotonoyl-CoA(4-) ⇌ (S)-3-hydroxybutanoyl-CoA(4-) | intracellular | 4.2.1.-, 4.2.1.116, 4.2.1.17, 4.2.1.55 | CLH_0361 or CLH_1816 or MetaCyc_GHKO_359_MONOMER | -
MNXR30609_i: isocitrate hydro-lyase (cis-aconitate-forming) | H2O + cis-aconitate(3-) ⇌ isocitrate(3-) | intracellular | 4.2.1.3 | CLH_0113 | -
MNXR31729_i: Isocitrate:NADP+ oxidoreductase (decarboxylating) | CO(2) + 2-oxoglutarate + NADPH ⇌ NADP(+) + isocitrate(3-) | intracellular | 1.1.1.42 | CLH_2401 | -
MNXR3642_i: 5,10-methylenetetrahydrofolate:NADP+ oxidoreductase | (6R)-5,10-methylenetetrahydrofolate + NADP(+) ⇌ (6R)-5,10-methenyltetrahydrofolate + NADPH | intracellular | 1.5.1.5 | CLH_2170 or MetaCyc_GHKO_2162_MONOMER | -
MNXR3641_i: 5,10-Methenyltetrahydrofolate 5-hydrolase (decyclizing) | H2O + (6R)-5,10-methenyltetrahydrofolate ⇌ H(+) + 10-formyltetrahydrofolate(2-) | intracellular | 3.5.4.9, 6.3.4.3 | CLH_2170 or MetaCyc_GHKO_2214_MONOMER | -
MNXR2319_i: Formate:tetrahydrofolate ligase (ADP-forming) | ATP + formate + (6S)-5,6,7,8-tetrahydrofolate ⇌ 10-formyltetrahydrofolate(2-) + ADP + phosphate | intracellular | 3.5.4.9, 6.3.4.3 | CLH_0166 or CLH_1042 or CLH_1043 or MetaCyc_GHKO_165_MONOMER | -
MNXR443_i: citrate hydro-lyase (cis-aconitate-forming) | H2O + cis-aconitate(3-) ⇌ citrate | intracellular | 4.2.1.3, 4.2.1.4 | CLH_0113 or MetaCyc_GHKO_112_MONOMER | -
MNXR341_i: Acetyl-CoA:acetyl-CoA C-acetyltransferase | CoA + acetoacetyl-CoA(4-) ⇌ 2 acetyl-CoA(4-) | intracellular | 2.3.1.16, 2.3.1.9 | CLH_0482 | -
MNXR4502_i: acetyl-CoA:phosphate acetyltransferase | CoA + acetyl phosphate(2-) ⇌ acetyl-CoA(4-) + phosphate | intracellular | 2.3.1.8 | CLH_1185 or CLH_1389 or MetaCyc_GHKO_1181_MONOMER | -
MNXR358_i: Acetyl-CoA:carbon-dioxide ligase (ADP-forming) | H(+) + malonyl-CoA(5-) + ADP + phosphate ⇌ acetyl-CoA(4-) + ATP + bicarbonate | intracellular | 6.4.1.2 | CLH_1086 or CLH_1088 or CLH_1089 or CLH_1090 | -
MNXR4112_i: Pyruvate:carbon-dioxide ligase (ADP-forming) | pyruvate + ATP + bicarbonate ⇌ H(+) + oxaloacetate + ADP + phosphate | intracellular | 6.4.1.1 | CLH_1897 or MetaCyc_GHKO_1889_MONOMER | -
MNXR56605_i: pyruvate:ferredoxin 2-oxidoreductase (CoA-acetylating) | H(+) + CO(2) + reduced ferredoxin + acetyl-CoA(4-) ⇌ CoA + oxidized ferredoxin + pyruvate | intracellular | 1.2.7.-, 1.2.7.1 | CLH_0756 or CLH_2077 or CLH_1376 or CLH_1661 or CLH_2339 or CLH_3138 or MetaCyc_GHKO_751_MONOMER or MetaCyc_GHKO_2069_MONOMER | -
MNXR8397_i: carbon-monoxide,water:ferredoxin oxidoreductase | CO(2) + reduced ferredoxin ⇌ oxidized ferredoxin + H2O + carbon monoxide(1+) | intracellular | 1.2.7.4 | CLH_0599 or CLH_3081 | -
MNXR3972_i: 2-oxoglutarate:ferredoxin oxidoreductase (decarboxylating) | 2 H(+) + CO(2) + 2 reduced ferredoxin + succinyl-CoA(5-) ⇌ CoA + 2 oxidized ferredoxin + 2-oxoglutarate | intracellular | 1.2.7.3 | CLH_3138 | -
MNXR4389_i: ATP:pyruvate,phosphate phosphotransferase | pyruvate + ATP + phosphate ⇌ H(+) + diphosphate(3-) + AMP + phosphoenolpyruvate | intracellular | 2.7.9.1 | CLH_0877 or MetaCyc_GHKO_872_MONOMER | -
MNXR4414_i: ATP:pyruvate,water phosphotransferase | H2O + pyruvate + ATP ⇌ 2 H(+) + AMP + phosphoenolpyruvate + phosphate | intracellular | 2.7.9.2 | CLH_0542 or CLH_2569 or CLH_3086 | -
MNXR453_i: Acetate:CoA ligase (AMP-forming) | diphosphate(3-) + AMP + acetyl-CoA(4-) ⇌ CoA + acetate + ATP | intracellular | 6.2.1.1 | - | -
MNXR390_i: ATP:acetate phosphotransferase | acetyl phosphate(2-) + ADP ⇌ acetate + ATP | intracellular | 2.7.2.1, 2.7.2.15 | CLH_1186 or MetaCyc_GHKO_1182_MONOMER | -
MNXR6253_i: Vinylacetyl-CoA delta3-delta2-isomerase | crotonoyl-CoA(4-) ⇌ vinylacetyl-CoA(4-) | intracellular | 5.3.3.3 | - | -
MNXR9004_i: 4-hydroxybutanoyl-CoA hydro-lyase | H2O + vinylacetyl-CoA(4-) ⇌ 4-hydroxybutyryl-CoA(4-) | intracellular | 4.2.1.120 | - | -